2702.435 (emmamglass/bacterialvaginosis_interactions): Metabolism of xenobiotics by cytochrome P450
Organism: Gardnerella vaginalis
20 reactions and 2 genes.
The model file names no subsystems; reactions are grouped by the subsystem or pathway that their identifiers have in BiGG, VMH, KEGG or MetaCyc, so a group may be only a fragment of its pathway.
Gene identifiers with a prefix, such as gvg:HMPREF0421_20841, appear to be sequence matches in KEGG and can belong to other species.

1. Trichloroethanol:NAD+ oxidoreductase (rxn32682_c), EC 1.1.1.1
   Chloral hydrate + NADH + H+ <-> Trichloroethanol + H2O + NAD  (cytosol)
   Genes: gvg:HMPREF0421_20841

2. glutathione-S-transferase (rxn16246_c), EC 2.5.1.18
   2,3-Epoxyaflatoxin B1 + GSH <-> Aflatoxin B1exo-8,9-epoxide-GSH  (cytosol)
   Genes: abs:AZOBR_p1130155

3. 1,1-Dichloroethylene-Epoxide:Glutathione S-(Chloroepoxyethyl)Transferase [2-(S-Glutathionyl)Acetyl-Chloride-Forming] (rxn04895_c), EC 2.5.1.18
   2,2-Dichlorooxirane + GSH <-> 2-(S-Glutathionyl)acetyl chloride + Cl- + H+  (cytosol)
   Genes: abs:AZOBR_p1130155

4. Trichloroethene:Glutathione S-(1,2-Dichlorovinyl)Transferase (rxn04903_c), EC 2.5.1.18
   TCE + GSH <-> DCVG + H+ + Cl-  (cytosol)
   Genes: abs:AZOBR_p1130155

5. 2-(S-Glutathionyl)Acetyl-Chloride:Glutathione 2-(S-Glutathionyl)Acetyltransferase (rxn07181_c), EC 2.5.1.18
   GSH + 2-(S-Glutathionyl)acetyl chloride <-> 2-(S-Glutathionyl)acetyl glutathione + H+ + Cl-  (cytosol)
   Genes: abs:AZOBR_p1130155

6. Chloroacetyl-Chloride:Glutathione S-Chloroacetyltransferase (rxn04896_c), EC 2.5.1.18
   Chloroacetyl chloride + GSH <-> S-(2-Chloroacetyl)glutathione + H+ + Cl-  (cytosol)
   Genes: abs:AZOBR_p1130155

7. 1-Nitro-5-Hydroxy-6-Glutathionyl-5,6-Dihydronaphthalene Glutathione-Lyase (Epoxide-Forming) (rxn04832_c), EC 2.5.1.18
   1-Nitronaphthalene-5,6-oxide + GSH <-> 1-Nitro-5-hydroxy-6-glutathionyl-5,6-dihydronaphthalene  (cytosol)
   Genes: abs:AZOBR_p1130155

8. 1-Nitro-7-Hydroxy-8-Glutathionyl-7,8-Dihydronaphthalene Glutathione-Lyase (Epoxide-Forming) (rxn04830_c), EC 2.5.1.18
   1-Nitronaphthalene-7,8-oxide + GSH <-> 1-Nitro-7-hydroxy-8-glutathionyl-7,8-dihydronaphthalene  (cytosol)
   Genes: abs:AZOBR_p1130155

9. 2,3-Dihydro-2-S-Glutathionyl-3-Hydroxy Bromobenzene Glutathione-Lyase (Epoxide-Forming) (rxn04873_c), EC 2.5.1.18
   Bromobenzene-2,3-oxide + GSH <-> 2,3-Dihydro-2-S-glutathionyl-3-hydroxy bromobenzene  (cytosol)
   Genes: abs:AZOBR_p1130155

10. 7,8-dihydro-7-hydroxy-8-S-glutathionyl-benzo[a]pyrene hydrolase (rxn15652_c), EC 2.5.1.18
   Benzo[a]pyrene-cis-7,8-dihydrodiol + GSH <-> 7,8-Dihydro-7-hydroxy-8-S-glutathionyl-benzo[a]pyrene + H2O  (cytosol)
   Genes: abs:AZOBR_p1130155

11. (1S)-Hydroxy-(2S)-Glutathionyl-1,2-Dihydronaphthalene Glutathione-Lyase (Epoxide-Forming) (rxn04811_c), EC 2.5.1.18
   (1S,2R)-Naphthalene epoxide + GSH <-> (1S)-Hydroxy-(2S)-glutathionyl-1,2-dihydronaphthalene  (cytosol)
   Genes: abs:AZOBR_p1130155

12. S-(2,2-Dichloro-1-Hydroxy)Ethyl-Glutathione 2,2-Dichloroacetaldehyde-Lyase (Glutathione-Forming) (rxn04894_c), EC 2.5.1.18
   2,2-Dichloroacetaldehyde + GSH <-> S-(2,2-Dichloro-1-hydroxy)ethyl glutathione  (cytosol)
   Genes: abs:AZOBR_p1130155

13. 4,5-Dihydro-4-Hydroxy-5-S-Glutathionyl-Benzo[A]Pyrene Glutathione-Lyase (Epoxide-Forming) (rxn04886_c), EC 2.5.1.18
   Benzo[a]pyrene-4,5-oxide + GSH <-> 4,5-Dihydro-4-hydroxy-5-S-glutathionyl-benzo[a]pyrene  (cytosol)
   Genes: abs:AZOBR_p1130155

14. 2-Bromoacetaldehyde:Glutathione S-(Formylmethyl)Transferase (rxn31883_c), EC 2.5.1.18
   2-Bromoacetaldehyde + GSH <-> HBr + S-(Formylmethyl)glutathione + H+  (cytosol)
   Genes: abs:AZOBR_p1130155

15. 1,2-Dibromoethane:Glutathione Ethylenetransferase (rxn32152_c), EC 2.5.1.18
   1,2-Dibromoethane + GSH <-> Glutathione episulfonium ion + H+ + 2 HBr  (cytosol)
   Genes: abs:AZOBR_p1130155

16. (1R)-Glutathionyl-(2R)-Hydroxy-1,2-Dihydronaphthalene Glutathione-Lyase (Epoxide-Forming) (rxn04810_c), EC 2.5.1.18
   GSH + (1S,2R)-Naphthalene epoxide <-> (1R)-Glutathionyl-(2R)-hydroxy-1,2-dihydronaphthalene  (cytosol)
   Genes: abs:AZOBR_p1130155

17. 3,4-Dihydro-3-Hydroxy-4-S-Glutathionyl Bromobenzene Glutathione-Lyase (Epoxide-Forming) (rxn04872_c), EC 2.5.1.18
   Bromobenzene-3,4-oxide + GSH <-> 3,4-Dihydro-3-hydroxy-4-S-glutathionyl bromobenzene  (cytosol)
   Genes: abs:AZOBR_p1130155

18. 1-Nitro-5-Glutathionyl-6-Hydroxy-5,6-Dihydronaphthalene Glutathione-Lyase (Epoxide-Forming) (rxn04833_c), EC 2.5.1.18
   GSH + 1-Nitronaphthalene-5,6-oxide <-> 1-Nitro-5-glutathionyl-6-hydroxy-5,6-dihydronaphthalene  (cytosol)
   Genes: abs:AZOBR_p1130155

19. (1R)-Hydroxy-(2R)-Glutathionyl-1,2-Dihydronaphthalene Glutathione-Lyase (Epoxide-Forming) (rxn04809_c), EC 2.5.1.18
   (1R,2S)-Naphthalene epoxide + GSH <-> (1R)-Hydroxy-(2R)-glutathionyl-1,2-dihydronaphthalene  (cytosol)
   Genes: abs:AZOBR_p1130155

20. 1-Nitro-7-Glutathionyl-8-Hydroxy-7,8-Dihydronaphthalene Glutathione-Lyase (Epoxide-Forming) (rxn04831_c), EC 2.5.1.18
   GSH + 1-Nitronaphthalene-7,8-oxide <-> 1-Nitro-7-glutathionyl-8-hydroxy-7,8-dihydronaphthalene  (cytosol)
   Genes: abs:AZOBR_p1130155

Genes: gvg:HMPREF0421_20841, abs:AZOBR_p1130155